Reactions with no subsystem in an organism or community that the file does not name (part 1 of 2)
Subsystem of TannulataAnkara (maureencarey/paradigm), a genome-scale metabolic model of an organism or community that the file does not name. It holds 174 reactions and 52 genes.

1. Glutaredoxin reductase (GRXR), EC 1.8.4.2
   Glutaredoxin (oxidized) + 2 Reduced glutathione -> Glutaredoxin (reduced) + Oxidized glutathione  (cytosol)
   Genes: TA11820-t26_1-p1

2. 4-Methyl-2-oxopentanoate:lipoamide oxidoreductase(decarboxylating and acceptor-2-methylpropanoylating) (4M2OPLOXRD), EC 1.2.4.4
   4-Methyl-2-oxopentanoate + H+ + Lipoamide -> S-(3-Methylbutanoyl)-dihydrolipoamide + CO2  (cytosol)
   Genes: TA06600-t26_1-p1 and TA10340-t26_1-p1

3. Dihydrolipoyllysine-residue (2-methylpropanoyl)transferase, Isovaleryl-CoA forming (DHRT_ivcoac)
   S-(3-Methylbutanoyl)-dihydrolipoamide + CoA -> Dihydrolipoamide + Isovaleryl-CoA  (cytosol)
   Genes: TA08530-t26_1-p1

4. DsbD reductase (DSBDR)
   Fused thiol:disulfide interchange protein (oxidized) + Reduced thioredoxin -> Fused thiol:disulfide interchange protein (reduced) + Oxidized thioredoxin  (cytosol)
   Genes: (TA04450-t26_1-p1 and TA14090-t26_1-p1) or TA04450-t26_1-p1 or TA14090-t26_1-p1

5. Inorganic diphosphatase (IDPhc)
   H2O + Diphosphate -> 2 Phosphate  (cytosol)
   Genes: TA13735-t26_1-p1

6. Inorganic pyrophosphatase (IDPmc)
   H2O + Diphosphate -> 2 Phosphate  (cytosol)
   Genes: TA13735-t26_1-p1

7. Heme c ligase (mitochondria) (HEMELmc)
   Apocytochrome c + Protoheme C34H30FeN4O4 -> Cytochrome c  (cytosol)
   Genes: TA15105-t26_1-p1

8. Rhodopsin retinyltransferase (spontaneous) (RHODOPSINRTc)
   2 H+ + 11-cis-Retinal -> H2O + Rhodopsin  (cytosol)
   Genes: TA15475-t26_1-p1

9. Rhodopsin photoisomerase (spontaneous, light-requiring) (RHODOPSINIc)
   1.6 Photon (451 to 526 nm, blue/green) + Rhodopsin -> Bathorhodopsin  (cytosol)
   Genes: TA15475-t26_1-p1

10. Bathorhodopsin isomerase (spontaneous) (BATHORHODOPSINIc)
   Bathorhodopsin -> Lumirhodopsin  (cytosol)
   Genes: TA15475-t26_1-p1

11. Lumirhodopsin isomerase (spontaneous) (LUMIRHODOPSINIc)
   Lumirhodopsin -> Metarhodopsin  (cytosol)
   Genes: TA15475-t26_1-p1

12. Metarhodopsin hydrolase (spontaneous) (METARHODOPSINHc)
   H2O + Metarhodopsin -> 2 H+ + All-trans-Retinal  (cytosol)
   Genes: TA15475-t26_1-p1

13. Protochlorophyllide oxidoreductase (light-dependent, 450 nm) (PCHLD450ORc)
   H+ + NADPH + Protochlorophyllide a + Photon (417 to 472 nm, indigo/blue) -> Chlorophyllide a + NADP+  (cytosol)
   Genes: TA10920-t26_1-p1

14. Chlorophyllide a transport via ABC system, thylakoid lumen (CHLDA1tuc)
   ATP + Chlorophyllide a + H2O -> ADP + H+ + Phosphate  (cytosol)
   Genes: TA12920-t26_1-p1

15. NADH dehydrogenase  cytosolicmitochondrial (NADH2_u6cmc)
   H+ + NADH + Ubiquinone 6 -> NAD+ + Ubiquinol 6  (cytosol)
   Genes: TA05115-t26_1-p1

16. Farnesyl pyrophosphate synthase, chloroplast (FPPShc)
   Geranyl diphosphate + Isopentenyl diphosphate -> Farnesyl diphosphate + H+ + Diphosphate  (cytosol)
   Genes: TA17400-t26_1-p1

17. Divinylprotochlorophyllide oxidoreductase (light-dependent, 648 nm) (DVPCHLD646ORc)
   Divinylprotochlorophyllide a + H+ + NADPH + Photon (608 to 666 nm, orange/red) -> Divinyl chlorophyllide a + NADP+  (cytosol)
   Genes: TA10920-t26_1-p1

18. 4-hydroxy-3-methylbut-2-en-1-yl diphosphate synthase (HDSc)
   2-C-methyl-D-erythritol 2,4-cyclodiphosphate + Protein dithiol -> 1-hydroxy-2-methyl-2-(E)-butenyl 4-diphosphate + H2O + H+ + Protein disulfide  (cytosol)
   Genes: TA14455-t26_1-p1

19. Glycine cleavage complex  lipoamide   mitochondrial (GCC2amc)
   Glycine + H+ + Lipoamide -> S aminomethyldihydrolipoamide + CO2  (cytosol)
   Genes: TA03445-t26_1-p1

20. Heme c ligase (chloroplast) (HEMELhc)
   Apocytochrome c + Protoheme C34H30FeN4O4 -> Cytochrome c  (cytosol)
   Genes: TA15105-t26_1-p1

21. Protochlorophyllide oxidoreductase (light-dependent, 648 nm) (PCHLD646ORc)
   H+ + NADPH + Protochlorophyllide a + Photon (608 to 666 nm, orange/red) -> Chlorophyllide a + NADP+  (cytosol)
   Genes: TA10920-t26_1-p1

22. Trans-2-enoyl-CoA reductase (NADPH) (C6:0) (ACOAR2mc)
   H+ + Trans-Hex-2-enoyl-CoA + NADPH -> Hexanoyl-CoA (n-C6:0CoA) + NADP+  (cytosol)
   Genes: TA18840-t26_1-p1

23. Trans-2-enoyl-CoA reductase (NADPH) (C10:0) (ACOAR4mc)
   Trans-Dec-2-enoyl-CoA + H+ + NADPH -> Decanoyl-CoA (n-C10:0CoA) + NADP+  (cytosol)
   Genes: TA18840-t26_1-p1

24. 2 Hexaprenyl 6 methoxyphenol monooxygenase  mitochondrial (2HP6MPMOmc)
   2 Hexaprenyl 6 methoxyphenol + O2 -> 2 Hexaprenyl 6 methoxy 1 4 benzoquinone + H2O  (cytosol)
   Genes: TA19900-t26_1-p1

25. 2 hexaprenyl 6 methoxy 1 4 benzoquinone methyltransferase  mitochondrial (2HPMBQMTmc)
   2 Hexaprenyl 6 methoxy 1 4 benzoquinone + S-Adenosyl-L-methionine -> 2 hexaprenyl 3 methyl 6 methoxy 1 4 benzoquinone + S-Adenosyl-L-homocysteine + H+  (cytosol)
   Genes: TA19900-t26_1-p1

26. 2 hexaprenyl 3 methyl 6 methoxy 1 4 benzoquinone monooxygenase  mitochondrial (2HPMMBQMOmc)
   2 hexaprenyl 3 methyl 6 methoxy 1 4 benzoquinone + 0.5 O2 -> 2 hexaprenyl 3 methyl 5 hydroxy 6 methoxy 1 4 benzoquinone  (cytosol)
   Genes: TA19900-t26_1-p1

27. 2 hexaprenyl 3 methyl 5 hydroxy 6 methoxy 1 4 benzoquinone methyltransferase  mitochondrial (2HMHMBQMTmc)
   2 hexaprenyl 3 methyl 5 hydroxy 6 methoxy 1 4 benzoquinone + S-Adenosyl-L-methionine -> S-Adenosyl-L-homocysteine + H+ + Ubiquinone 6  (cytosol)
   Genes: TA19900-t26_1-p1

28. Trans-2-enoyl-CoA reductase (NADPH) (C14:0) (ACOAR6mc)
   H+ + NADPH + Trans-Tetradec-2-enoyl-CoA -> NADP+ + Tetradecanoyl-CoA (n-C14:0CoA)  (cytosol)
   Genes: TA18840-t26_1-p1

29. Cytochrome c oxidase, synechocystis (2 protons) (CYO1b_sync)
   2 Ferrocytochrome c6 + 0.5 O2 -> 2 Ferricytochrome c6 + H2O + 2 H+  (cytosol)
   Genes: Tap370b08_._q2ca38_._01-t26_1-p1

30. Amine oxidase, glyoxysomal (AMOc)
   Aminoacetone + H2O + H+ + O2 -> Hydrogen peroxide + Methylglyoxal + Ammonium  (cytosol)
   Genes: TA06700-t26_1-p1

31. Hydroxybenzoate octaprenyltransferase  mitochondrial (HBZOPT6mc)
   4-Hydroxybenzoate + All trans Hexaprenyl diphosphate -> 3 Hexaprenyl 4 hydroxybenzoate + Diphosphate  (cytosol)
   Genes: TA18290-t26_1-p1

32. ATP:GDP phosphotransferase, mitochondria (ATGDmc)
   ATP + GDP + H+ -> ADP + GTP  (cytosol)
   Genes: TA13095-t26_1-p1

33. Succinyl-CoA ligase (GDP-forming) (SUCOAS1mc)
   CoA + GTP + Succinate -> GDP + Phosphate + Succinyl-CoA  (cytosol)
   Genes: TA02815-t26_1-p1 and TA10625-t26_1-p1

34. Heme O monooxygenase  mitochondrial (HEMEOMOmc)
   Heme O C49H56FeN4O5 + NADH + O2 -> H2O + Heme A C49H55FeN4O6 + NAD+  (cytosol)
   Genes: TA15585-t26_1-p1 and TA19250-t26_1-p1

35. 2-oxoglutarate dehydrogenase E2 component (AKGDHe2rc)
   CoA + H+ + S Succinyldihydrolipoamide -> Dihydrolipoamide + Succinyl-CoA  (cytosol)
   Genes: TA19690-t26_1-p1

36. Succinyl-CoA ligase (ADP-forming) (SUCLmc)
   ATP + CoA + H+ + Succinate -> ADP + Phosphate + Succinyl-CoA  (cytosol)
   Genes: TA02815-t26_1-p1 and TA10625-t26_1-p1

37. ATP:dGDP phosphotransferase, mitochondria (ATDGDmc)
   ATP + DGDP + H+ -> ADP + DGTP  (cytosol)
   Genes: TA13095-t26_1-p1

38. Dihydroorotase (DHRc)
   N-Carbamoyl-L-aspartate -> (S)-Dihydroorotate + H2O + H+  (cytosol)
   Genes: TA11110-t26_1-p1

39. Dihydroorotate oxidase, mitochondria (DHROmc)
   (S)-Dihydroorotate + H+ + O2 -> Hydrogen peroxide + Orotate  (cytosol)
   Genes: TA11695-t26_1-p1

40. Itaconate  CoA ligase  ADP forming   mitochondrial (ITCOALmc)
   ATP + CoA + Itaconate -> ADP + Itaconyl CoA + Phosphate  (cytosol)
   Genes: TA02815-t26_1-p1

41. Divinylprotochlorophyllide oxidoreductase (light-dependent, 450 nm) (DVPCHLD450ORc)
   Divinylprotochlorophyllide a + H+ + NADPH + Photon (417 to 472 nm, indigo/blue) -> Divinyl chlorophyllide a + NADP+  (cytosol)
   Genes: TA10920-t26_1-p1

42. NADH dehydrogenase  mitochondrial (NADH2_u6mc)
   H+ + NADH + Ubiquinone 6 -> NAD+ + Ubiquinol 6  (cytosol)
   Genes: TA05115-t26_1-p1

43. Phosphofructokinase (PFKhc)
   ATP + Beta-D-Fructose 6-phosphate -> ADP + Beta-D-Fructose 1,6-bisphosphate + H+  (cytosol)
   Genes: TA13950-t26_1-p1

44. Fructose-bisphosphate aldolase, flagellar (FBAfc)
   Beta-D-Fructose 1,6-bisphosphate -> Dihydroxyacetone phosphate + Glyceraldehyde 3-phosphate  (cytosol)
   Genes: TA20060-t26_1-p1

45. Glycerol-3-phosphate oxidase (G3POc)
   Dihydroxyacetone phosphate + Hydrogen peroxide -> Glycerol 3-phosphate + O2  (cytosol)
   Genes: TA17925-t26_1-p1

46. Sedoheptulose 1,7-bisphosphate D-glyceraldehyde-3-phosphate-lyase (FBA3hic)
   Dihydroxyacetone phosphate + D-Erythrose 4-phosphate -> Sedoheptulose 1,7-bisphosphate  (cytosol)
   Genes: TA20060-t26_1-p1

47. Fructose-bisphosphate aldolase, mitochondria (FBAmc)
   Beta-D-Fructose 1,6-bisphosphate -> Dihydroxyacetone phosphate + Glyceraldehyde 3-phosphate  (cytosol)
   Genes: TA20060-t26_1-p1

48. Fructose-bisphosphate aldolase (FBAhc)
   Beta-D-Fructose 1,6-bisphosphate -> Dihydroxyacetone phosphate + Glyceraldehyde 3-phosphate  (cytosol)
   Genes: TA20060-t26_1-p1

49. Pyruvate dehydrogenase (lipoamide), chloroplast irreversible (PDHam2hic)
   2-(alpha-Hydroxyethyl)thiamine diphosphate + Lipoamide -> S-Acetyldihydrolipoamide + Thiamine diphosphate  (cytosol)
   Genes: TA06600-t26_1-p1

50. 3-methyl-2-oxobutanoate dehydrogenase, 4-Methyl-2-oxopentanoate transforming (MOD_4mopc)
   4-Methyl-2-oxopentanoate + H+ + Thiamine diphosphate -> 3-Methyl-1-hydroxybutyl-ThPP + CO2  (cytosol)
   Genes: TA06600-t26_1-p1 and TA10340-t26_1-p1

51. 3-methyl-2-oxobutanoate dehydrogenase, 3-Methyl-1-hydroxybutyl-ThPP transforming (MOD_3mhtppc)
   3-Methyl-1-hydroxybutyl-ThPP + Lipoamide -> S-(3-Methylbutanoyl)-dihydrolipoamide + Thiamine diphosphate  (cytosol)
   Genes: TA06600-t26_1-p1 and TA10340-t26_1-p1

52. 3-methyl-2-oxobutanoate dehydrogenase (MODc)
   3-Methyl-2-oxobutanoate + H+ + Thiamine diphosphate -> 2-Methyl-1-hydroxypropyl-ThPP + CO2  (cytosol)
   Genes: TA06600-t26_1-p1 and TA10340-t26_1-p1

53. 3-methyl-2-oxobutanoate dehydrogenase, 2-Methyl-1-hydroxypropyl-ThPP transforming (MOD_2mhopc)
   2-Methyl-1-hydroxypropyl-ThPP + Lipoamide -> S-(2-Methylpropanoyl)-dihydrolipoamide + Thiamine diphosphate  (cytosol)
   Genes: TA06600-t26_1-p1 and TA10340-t26_1-p1

54. Dihydrolipoyllysine-residue (2-methylpropanoyl)transferase, Isobutyryl-CoA forming (DHRT_ibcoac)
   S-(2-Methylpropanoyl)-dihydrolipoamide + CoA -> Dihydrolipoamide + Isobutyryl-CoA  (cytosol)
   Genes: TA08530-t26_1-p1

55. 3-methyl-2-oxobutanoate dehydrogenase, 3-Methyl-2-oxopentanoate transforming (MOD_3mopc)
   (S)-3-Methyl-2-oxopentanoate + H+ + Thiamine diphosphate -> 2-Methyl-1-hydroxybutyl-ThPP + CO2  (cytosol)
   Genes: TA06600-t26_1-p1 and TA10340-t26_1-p1

56. 3-methyl-2-oxobutanoate dehydrogenase, 2-Methyl-1-hydroxybutyl-ThPP transforming (MOD_2mbdhlc)
   2-Methyl-1-hydroxybutyl-ThPP + Lipoamide -> S-(2-Methylbutanoyl)-dihydrolipoamide + Thiamine diphosphate  (cytosol)
   Genes: TA06600-t26_1-p1 and TA10340-t26_1-p1

57. Dihydrolipoyllysine-residue (2-methylpropanoyl)transferase, 2-Methylbutanoyl-CoA forming (DHRT_2mbcoac)
   S-(2-Methylbutanoyl)-dihydrolipoamide + CoA -> 2-Methylbutanoyl-CoA + Dihydrolipoamide  (cytosol)
   Genes: TA08530-t26_1-p1

58. Pyruvate dehydrogenase (lipoamide), mitochondrial irreversible (PDHam2mic)
   2-(alpha-Hydroxyethyl)thiamine diphosphate + Lipoamide -> S-Acetyldihydrolipoamide + Thiamine diphosphate  (cytosol)
   Genes: TA06600-t26_1-p1

59. Succinate dehydrogenase  ubiquinone 6   mitochondrial (SUCD2_u6mc)
   Ubiquinone 6 + Succinate -> Fumarate + Ubiquinol 6  (cytosol)
   Genes: TA03455-t26_1-p1 and TA19430-t26_1-p1

60. Succinate dehydrogenase  ubiquinone 6   mitochondrial (SUCD3_u6mc)
   FADH2 + Ubiquinone 6 -> FAD + Ubiquinol 6  (cytosol)
   Genes: TA03455-t26_1-p1 and TA19430-t26_1-p1

61. Trans-2-enoyl-CoA reductase (NADPH) (C16:0) (ACOAR7mc)
   H+ + Trans-Hexadec-2-enoyl-CoA + NADPH -> NADP+ + Palmitoyl-CoA (n-C16:0CoA)  (cytosol)
   Genes: TA18840-t26_1-p1

62. Cardiolipin synthase  yeast specific  mitochondrial (CLPNSm_SCc)
   0.01 CDPdiacylglycerol yeast specific + 0.01 Phosphatidylglycerol yeast specific -> 0.01 Cardiolipin yeast specific + CMP + H+  (cytosol)
   Genes: TA15380-t26_1-p1

63. Phosphoglycerate kinase, chloroplast (PGKhc)
   3-Phospho-D-glyceroyl phosphate + ADP -> 3-Phospho-D-glycerate + ATP  (cytosol)
   Genes: TA06655-t26_1-p1

64. Deoxyhypusine synthase  cytosolicmitochondrial (DXHPScmc)
   H2O + Ubiquinone 6 + Spermidine -> 1 3 Diaminopropane + 4-Aminobutanal + Ubiquinol 6  (cytosol)
   Genes: TA13570-t26_1-p1

65. Squalene epoxidase  endoplasmic reticular  NAD (SQLErxc)
   H+ + NADH + O2 + Squalene -> S Squalene 2 3 epoxide + H2O + NAD+  (cytosol)
   Genes: TA13765-t26_1-p1

66. Cardiolipin synthase (periplasmic, n-C14:1) (CLPNS141ppc)
   2 Phosphatidylglycerol (ditetradec-7-enoyl, n-C14:1) -> Cardiolipin (tetratetradec-7-enoyl, n-C14:1) + Glycerol  (extracellular space)
   Genes: TA07875-t26_1-p1

67. Trans-2-enoyl-CoA reductase (NADPH) (C8:0) (ACOAR3mc)
   H+ + NADPH + Trans-Oct-2-enoyl-CoA -> NADP+ + Octanoyl-CoA (n-C8:0CoA)  (cytosol)
   Genes: TA18840-t26_1-p1

68. Trans-2-enoyl-CoA reductase (NADPH) (C12:0) (ACOAR5mc)
   Trans-Dodec-2-enoyl-CoA + H+ + NADPH -> Dodecanoyl-CoA (n-C12:0CoA) + NADP+  (cytosol)
   Genes: TA18840-t26_1-p1

69. O-acetyl-L-homoserine acetate-lyase (AHALc)
   O Acetyl L homoserine + Reduced thioredoxin + Thiosulfate -> Acetate + H+ + L-Homocysteine + Sulfite + Oxidized thioredoxin  (cytosol)
   Genes: TA07275-t26_1-p1

70. Methionine adenosyltransferase, mitochondria (MATmc)
   ATP + H2O + L-Methionine -> S-Adenosyl-L-methionine + H+ + Phosphate + Diphosphate  (cytosol)
   Genes: TA11070-t26_1-p1

71. S adenosyl L methionine3 hexaprenyl 4 5 dihydroxylate O methyltransferase  mitochondrial (3DH5HPBMTmc)
   3 Hexaprenyl 4 5 dihydroxybenzoate + S-Adenosyl-L-methionine -> 3 Hexaprenyl 4 hydroxy 5 methoxybenzoate + S-Adenosyl-L-homocysteine + H+  (cytosol)
   Genes: TA19900-t26_1-p1

72. OHPHM6n (OHPHM6nc)
   2-Octaprenyl-6-hydroxyphenol (5 repeating units) + S-Adenosyl-L-methionine -> 2-Octaprenyl-6-methoxyphenol (5 repeating units) + S-Adenosyl-L-homocysteine + H+  (cytosol)
   Genes: TA08645-t26_1-p1

73. Chlorophyllide a transport via ABC system, thylakoid lumen (CHLDA2tuc)
   ATP + H2O -> ADP + Chlorophyllide a + H+ + Phosphate  (cytosol)
   Genes: TA12920-t26_1-p1

74. protein aggregate reaction for biomass (protein_biomass)
   0.1364 L-Alanyl-tRNA(Ala) + 0.1349 L-Arginyl-tRNA(Arg) + 0.6245 L-Asparaginyl-tRNA(Asn) + 0.2994 L-Aspartyl-tRNA(Asp) + 0.0674 L-Cysteinyl-tRNA(Cys) + 0.1 N Formylmethionyl tRNA + 0.1353 L-Glutaminyl-tRNA(Gln) + 0.3505 L-Glutamyl-tRNA(Glu) + 0.1827 Glycyl-tRNA(Gly) + 0.1063 L-Histidyl-tRNA(His) + 0.3566 L-Isoleucyl-tRNA(Ile) + 0.3405 L-Leucyl-tRNA(Leu) + 0.5124 L-Lysine-tRNA (Lys) + 0.1019 L-Methionyl-tRNA (Met) + 0.1823 L-Phenylalanyl-tRNA(Phe) + 0.1085 L-Prolyl-tRNA(Pro) + 0.3055 L-Seryl-tRNA(Ser) + 0.2045 L-Threonyl-tRNA(Thr) + 0.02095 L-Tryptophanyl-tRNA(Trp) + 0.1379 L-Tyrosyl-tRNA(Tyr) + 0.203 L-Valyl-tRNA(Val) -> protein  (cytosol)

75. dgl_prod4
   1 2 Diacyl sn glycerol ditetradec 7 enoyl n C141 -> diacyl - phosphatidylglycerol (total)  (cytosol)

76. lipid aggregate reaction for biomass (lipid_biomass)
   0.2 acyl - phosphatidylglycerol (total) + 4 diacyl - phosphatidylglycerol (total) + 35 Phosphatidylcholine (total) + 18 Phosphatidylethanolamine (total) + 1.5 Phosphatidylglycerol (total) + 4.25 Phosphatidylinositol (total) + 0.519 holesterol + 14 Sphingomyelin (generic) + 1.5 triacylglycerols (total) -> lipid  (cytosol)

77. dgl_prod1
   diacylglycerols (total) -> diacyl - phosphatidylglycerol (total)  (cytosol)

78. dgl_prod7
   1 2 Diacyl sn glycerol dioctadecanoyl n C180 -> diacyl - phosphatidylglycerol (total)  (cytosol)

79. dgl_prod8
   1 2 Diacyl sn glycerol dioctadec 11 enoyl n C181 -> diacyl - phosphatidylglycerol (total)  (cytosol)

80. dgl_prod2
   1 2 Diacyl sn glycerol didodecanoyl n C120 -> diacyl - phosphatidylglycerol (total)  (cytosol)

81. dgl_prod5
   1 2 Diacyl sn glycerol dihexadecanoyl n C160 -> diacyl - phosphatidylglycerol (total)  (cytosol)

82. dgl_prod6
   1 2 Diacyl sn glycerol dihexadec 9 enoyl n C161 -> diacyl - phosphatidylglycerol (total)  (cytosol)

83. dgl_prod3
   1 2 Diacyl sn glycerol ditetradecanoyl n C140 -> diacyl - phosphatidylglycerol (total)  (cytosol)

84. 1-hexadecanoyl-sn-glycerol 3-phosphate O-acyltransferase ((9Z)-C18:1) (ACP substrate) (AGPAT1601819Zhc)
   1-hexadecanoyl-sn-glycerol 3-phosphate + Cis-octadec-9-enoyl-[acyl-carrier protein] ((9Z)-n-C18:1) -> Acyl carrier protein + 1-hexadecanoyl,2-(9Z)-octadecenoyl-sn-glycerol 3-phosphate  (cytosol)
   Genes: TA14465-t26_1-p1

85. Long-chain-fatty-acid-[acyl-carrier-protein] ligase (18:1(11Z)) (AACPS5_1c)
   Acyl carrier protein + ATP + Octadecenoate (n-C18:1) -> AMP + H+ + Cis-octadec-11-enoyl-[acyl-carrier protein] (n-C18:1) + Diphosphate  (cytosol)
   Genes: TA15995-t26_1-p1

86. 1-octadec-9-enoyl-sn-glycerol 3-phosphateO-acyltransferase ((11Z)-C18:1) (ACP substrate) (AGPAT1819Z18111Zhc)
   1-octadec-9-enoyl-sn-glycerol 3-phosphate + Cis-octadec-11-enoyl-[acyl-carrier protein] (n-C18:1) -> Acyl carrier protein + 1-(9Z)-octadecenoyl,2-(11Z)-octadecenoyl-sn-glycerol 3-phosphate  (cytosol)
   Genes: TA14465-t26_1-p1

87. Long-chain-fatty-acid-[acyl-carrier-protein] ligase (18:1(9Z)) (AACP1819ZSc)
   Acyl carrier protein + ATP + Octadecenoate (18:1(9Z)) -> AMP + H+ + Cis-octadec-9-enoyl-[acyl-carrier protein] ((9Z)-n-C18:1) + Diphosphate  (cytosol)
   Genes: TA15995-t26_1-p1

88. 1-octadec-11-enoyl-sn-glycerol 3-phosphate O-acyltransferase ((9Z)-C18:1) (ACP substrate) (AGPAT18111Z1819Zhc)
   1-octadec-11-enoyl-sn-glycerol 3-phosphate + Cis-octadec-9-enoyl-[acyl-carrier protein] ((9Z)-n-C18:1) -> Acyl carrier protein + 1-(11Z)-octadecenoyl,2-(9Z)-octadecenoyl-sn-glycerol 3-phosphate  (cytosol)
   Genes: TA14465-t26_1-p1

89. Long-chain-fatty-acid-[acyl-carrier-protein] ligase (18:0) (AACPS6_1c)
   Acyl carrier protein + ATP + Octadecanoate (n-C18:0) -> AMP + H+ + Octadecanoyl-ACP (n-C18:0ACP) + Diphosphate  (cytosol)
   Genes: TA15995-t26_1-p1

90. Stearoyl-[acyl-carrier-protein] delta9-desaturase ((9Z)-n-C18:1) (ACP1819ZD9DSc)
   Oxidized ferredoxin + 4 NADPH + O2 + Octadecanoyl-ACP (n-C18:0ACP) -> Reduced ferredoxin + 2 H2O + 4 NADP+ + Cis-octadec-9-enoyl-[acyl-carrier protein] ((9Z)-n-C18:1)  (cytosol)
   Genes: TA17305-t26_1-p1

91. Ammonia:ferredoxin oxidoreductase (NO2Rc)
   6 Reduced ferredoxin + Nitrite -> 6 Oxidized ferredoxin + 2 H2O + 4 H+ + Ammonium  (cytosol)
   Genes: TA17305-t26_1-p1

92. Digalatcosyldiacylglycerol 16-carbon delta4-desaturase (18:2(9Z,12Z)/16:3(4Z,7Z,10Z)) (DGDGD4DS1829Z12Z1634Z7Z10Zc)
   Digalactosyldiacylglycerol (1-(9Z,12Z)-octadecadienoyl,2-(7Z,10Z)-hexadecadienoyl, 18:2(9Z,12Z)/16:2(7Z,10Z)) + Oxidized ferredoxin + 4 NADPH + O2 -> Digalactosyldiacylglycerol (1-(9Z,12Z)-octadecadienoyl,2-(4Z,7Z,10Z)-hexadecatrienoyl, 18:2(9Z,12Z)/16:3(4Z,7Z,10Z)) + Reduced ferredoxin + 2 H2O + 4 NADP+  (cytosol)
   Genes: TA17305-t26_1-p1

93. Omega-3 desaturase (18:3(9Z,12Z,15Z)/16:3(4Z,7Z,10Z)) (DGDG) (DGDGW3DS1839Z12Z15Z1634Z7Z10Zc)
   Digalactosyldiacylglycerol (1-(9Z,12Z)-octadecadienoyl,2-(4Z,7Z,10Z)-hexadecatrienoyl, 18:2(9Z,12Z)/16:3(4Z,7Z,10Z)) + Oxidized ferredoxin + 4 NADPH + O2 -> Digalactosyldiacylglycerol (1-(9Z,12Z,15Z)-octadecatrienoyl,2-(4Z,7Z,10Z)-hexadecatrienoyl, 18:3(9Z,12Z,15Z)/16:3(4Z,7Z,10Z)) + Reduced ferredoxin + 2 H2O + 4 NADP+  (cytosol)
   Genes: TA17305-t26_1-p1

94. Digalatcosyldiacylglycerol 16-carbon delta4-desaturase (18:3(9Z,12Z,15Z)/16:4(4Z,7Z,10Z,13Z)) (DGDGD4DS1839Z12Z15Z1644Z7Z10Z13Zc)
   Digalactosyldiacylglycerol (1-(9Z,12Z,15Z)-octadecatrienoyl,2-(4Z,7Z,10Z)-hexadecatrienoyl, 18:3(9Z,12Z,15Z)/16:3(4Z,7Z,10Z)) + Oxidized ferredoxin + 4 NADPH + O2 -> Digalactosyldiacylglycerol (1-(9Z,12Z,15Z)-octadecatrienoyl,2-(4Z,7Z,10Z,13Z)-hexadecatetraenoyl, 18:3(9Z,12Z,15Z)/16:4(4Z,7Z,10Z,13Z)) + Reduced ferredoxin + 2 H2O + 4 NADP+  (cytosol)
   Genes: TA17305-t26_1-p1

95. Cyclic Electron Flow (CEFc)
   Reduced ferredoxin + 2 Plastocyanin(Cu2+) -> Oxidized ferredoxin + 4 H+ + 2 Plastocyanin(Cu+)  (cytosol)
   Genes: TA17305-t26_1-p1

96. Digalatcosyldiacylglycerol palmitate delta7-desaturase (18:1(9Z)/16:1(7Z)) (DGDGD7DS1819Z1617Zc)
   Digalactosyldiacylglycerol (1-(9Z)-octadecenoyl,2-hexadecanoyl, 18:1(9Z)/16:0) + Oxidized ferredoxin + 4 NADPH + O2 -> Digalactosyldiacylglycerol (1-(9Z)-octadecenoyl,2-(7Z)-hexadecenoyl, 18:1(9Z)/16:1(7Z)) + Reduced ferredoxin + 2 H2O + 4 NADP+  (cytosol)
   Genes: TA17305-t26_1-p1

97. Omega-6 desaturase (18:2(9Z,12Z)/16:1(7Z)) (DGDG) (DGDGW6DS1829Z12Z1617Zc)
   Digalactosyldiacylglycerol (1-(9Z)-octadecenoyl,2-(7Z)-hexadecenoyl, 18:1(9Z)/16:1(7Z)) + Oxidized ferredoxin + 4 NADPH + O2 -> Digalactosyldiacylglycerol (1-(9Z,12Z)-octadecadienoyl,2-(7Z)-hexadecenoyl, 18:2(9Z,12Z)/16:1(7Z)) + Reduced ferredoxin + 2 H2O + 4 NADP+  (cytosol)
   Genes: TA17305-t26_1-p1

98. Omega-6 desaturase (18:2(9Z,12Z)/16:2(7Z,10Z)) (DGDG) (DGDGW6DS1829Z12Z1627Z10Z2c)
   Digalactosyldiacylglycerol (1-(9Z,12Z)-octadecadienoyl,2-(7Z)-hexadecenoyl, 18:2(9Z,12Z)/16:1(7Z)) + Oxidized ferredoxin + 4 NADPH + O2 -> Digalactosyldiacylglycerol (1-(9Z,12Z)-octadecadienoyl,2-(7Z,10Z)-hexadecadienoyl, 18:2(9Z,12Z)/16:2(7Z,10Z)) + Reduced ferredoxin + 2 H2O + 4 NADP+  (cytosol)
   Genes: TA17305-t26_1-p1

99. Omega-3 desaturase (18:3(9Z,12Z,15Z)/16:2(7Z,10Z)) (DGDG) (DGDGW3DS1839Z12Z15Z1627Z10Zc)
   Digalactosyldiacylglycerol (1-(9Z,12Z)-octadecadienoyl,2-(7Z,10Z)-hexadecadienoyl, 18:2(9Z,12Z)/16:2(7Z,10Z)) + Oxidized ferredoxin + 4 NADPH + O2 -> Digalactosyldiacylglycerol (1-(9Z,12Z,15Z)-octadecatrienoyl,2-(7Z,10Z)-hexadecadienoyl, 18:3(9Z,12Z,15Z)/16:2(7Z,10Z)) + Reduced ferredoxin + 2 H2O + 4 NADP+  (cytosol)
   Genes: TA17305-t26_1-p1

100. Omega-3 desaturase (18:3(9Z,12Z,15Z)/16:3(7Z,10Z,13Z)) (DGDG) (DGDGW3DS1839Z12Z15Z1637Z10Z13Z2c)
   Digalactosyldiacylglycerol (1-(9Z,12Z,15Z)-octadecatrienoyl,2-(7Z,10Z)-hexadecadienoyl, 18:3(9Z,12Z,15Z)/16:2(7Z,10Z)) + Oxidized ferredoxin + 4 NADPH + O2 -> Digalactosyldiacylglycerol (1-(9Z,12Z,15Z)-octadecatrienoyl,2-(7Z,10Z,13Z)-hexadecatrienoyl, 18:3(9Z,12Z,15Z)/16:3(7Z,10Z,13Z)) + Reduced ferredoxin + 2 H2O + 4 NADP+  (cytosol)
   Genes: TA17305-t26_1-p1

101. Omega-3 desaturase (18:3(9Z,12Z,15Z)/16:4(4Z,7Z,10Z,13Z)) (DGDG) (DGDGW3DS1839Z12Z15Z1644Z7Z10Z13Zc)
   Digalactosyldiacylglycerol (1-(9Z,12Z,15Z)-octadecatrienoyl,2-(7Z,10Z,13Z)-hexadecatrienoyl, 18:3(9Z,12Z,15Z)/16:3(7Z,10Z,13Z)) + Oxidized ferredoxin + 4 NADPH + O2 -> Digalactosyldiacylglycerol (1-(9Z,12Z,15Z)-octadecatrienoyl,2-(4Z,7Z,10Z,13Z)-hexadecatetraenoyl, 18:3(9Z,12Z,15Z)/16:4(4Z,7Z,10Z,13Z)) + Reduced ferredoxin + 2 H2O + 4 NADP+  (cytosol)
   Genes: TA17305-t26_1-p1

102. Beta-carotene ketolase (BCAROKTc)
   Beta-Carotene + Reduced ferredoxin + O2 -> Echinenone + Oxidized ferredoxin + H2O + 2 H+  (cytosol)
   Genes: TA17305-t26_1-p1

103. Omega-3 desaturase (18:1(9Z)/16:3(7Z,10Z,13Z)) (DGDG) (DGDGW3DS1819Z1637Z10Z13Zc)
   Digalactosyldiacylglycerol (1-(9Z)-octadecenoyl,2-(7Z,10Z)-hexadecadienoyl, 18:1(9Z)/16:2(7Z,10Z)) + Oxidized ferredoxin + 4 NADPH + O2 -> Digalactosyldiacylglycerol (1-(9Z)-octadecenoyl,2-(7Z,10Z,13Z)-hexadecatrienoyl, 18:1(9Z)/16:3(7Z,10Z,13Z)) + Reduced ferredoxin + 2 H2O + 4 NADP+  (cytosol)
   Genes: TA17305-t26_1-p1

104. Omega-6 desaturase (18:2(9Z,12Z)/16:3(7Z,10Z,13Z)) (DGDG) (DGDGW6DS1829Z12Z1637Z10Z13Zc)
   Digalactosyldiacylglycerol (1-(9Z)-octadecenoyl,2-(7Z,10Z,13Z)-hexadecatrienoyl, 18:1(9Z)/16:3(7Z,10Z,13Z)) + Oxidized ferredoxin + 4 NADPH + O2 -> Digalactosyldiacylglycerol (1-(9Z,12Z)-octadecadienoyl,2-(7Z,10Z,13Z)-hexadecatrienoyl, 18:2(9Z,12Z)/16:3(7Z,10Z,13Z)) + Reduced ferredoxin + 2 H2O + 4 NADP+  (cytosol)
   Genes: TA17305-t26_1-p1

105. Omega-3 desaturase (18:3(9Z,12Z,15Z)/16:3(7Z,10Z,13Z)) (DGDG) (DGDGW3DS1839Z12Z15Z1637Z10Z13Z1c)
   Digalactosyldiacylglycerol (1-(9Z,12Z)-octadecadienoyl,2-(7Z,10Z,13Z)-hexadecatrienoyl, 18:2(9Z,12Z)/16:3(7Z,10Z,13Z)) + Oxidized ferredoxin + 4 NADPH + O2 -> Digalactosyldiacylglycerol (1-(9Z,12Z,15Z)-octadecatrienoyl,2-(7Z,10Z,13Z)-hexadecatrienoyl, 18:3(9Z,12Z,15Z)/16:3(7Z,10Z,13Z)) + Reduced ferredoxin + 2 H2O + 4 NADP+  (cytosol)
   Genes: TA17305-t26_1-p1

106. Glutamate synthase (ferrodoxin dependent) (GLUS_ferrc)
   2-Oxoglutarate + 2 Reduced ferredoxin + L-Glutamine -> 2 Oxidized ferredoxin + 2 L-Glutamate + 2 H+  (cytosol)
   Genes: TA17305-t26_1-p1

107. Omega-6 desaturase (18:2(9Z,12Z)/16:0) (DGDG) (DGDGW6DS1829Z12Z160c)
   Digalactosyldiacylglycerol (1-(9Z)-octadecenoyl,2-hexadecanoyl, 18:1(9Z)/16:0) + Oxidized ferredoxin + 4 NADPH + O2 -> Digalactosyldiacylglycerol (1-(9Z,12Z)-octadecadienoyl,2-hexadecanoyl, 18:2(9Z,12Z)/16:0) + Reduced ferredoxin + 2 H2O + 4 NADP+  (cytosol)
   Genes: TA17305-t26_1-p1